Arginine and proline metabolism in Helicobacter pylori GAM80Ai
Subsystem of AGORA2 Helicobacter pylori GAM80Ai, a genome-scale metabolic model of Helicobacter pylori GAM80Ai, version 2.01. It holds 24 reactions and 31 genes.
Reactions are grouped by the subsystem they have in other AGORA2 strains.

reaction | equation | compartment | EC | gene rule | PMID
1-Pyrroline-4-hydroxy-2-carboxylate aminohydrolase (decyclizing) | 1-Pyrroline-4-hydroxy-2-carboxylate + H2O + H+ <=> 2,5-Dioxopentanoate + Ammonium | cytoplasm | 3.5.4.22 | HMPREF1426_RS08105 | -
5-deoxyadenosine nuclosidase | 5-Deoxyadenosine + H2O => 5-deoxyribose + Adenine | cytoplasm | - | - | -
N-acetylornithine carbamoyltransferase | N(2)-acetyl-L-ornithine + Carbamoyl phosphate => N-Acetyl-L-citrulline + phosphate | cytoplasm | 2.1.3.9 | WP_001963696.1 or HMPREF1426_RS06240 | -
Adenosylmethionine Decarboxylase | S-Adenosyl-L-methionine + H+ => S-Adenosylmethioninamine + CO2 | cytoplasm | 4.1.1.50 | - | -
amidase | 4-Guanidinobutanamide + H2O => 4-Guanidinobutanoate + Ammonium | cytoplasm | 3.5.1.4 | HMPREF1426_RS05935 | -
L-Arginine:glycine amidinotransferase | 4-Aminobutanoate + L-arginine <=> 4-Guanidinobutanoate + Ornithine | cytoplasm | - | WP_001932329.1 or HMPREF1426_RS08050 | -
ornithine transaminase | 2-Oxoglutarate + Ornithine => L-Glutamate 5-semialdehyde + L-glutamate | cytoplasm | 2.6.1.13 | - | -
amidase | H2O + 2-Phenylacetamide => Ammonium + phenylacetate | cytoplasm | 3.5.1.4 | HMPREF1426_RS05935 | -
amidase | Acetamide + H2O => Acetate + Ammonium | cytoplasm | 3.5.1.4 | HMPREF1426_RS05935 | -
amidase | Acrylamide + H2O => acrylate + Ammonium | cytoplasm | 3.5.1.4 | HMPREF1426_RS05935 | -
arginine decarboxylase | L-arginine + H+ => agmatinium(2+) + CO2 | cytoplasm | 4.1.1.19 | WP_001963105.1 or HMPREF1426_RS03215 | -
Agmantine deiminase | agmatinium(2+) + H2O => N-Carbamoylputrescine + Ammonium | cytoplasm | 3.5.3.12 | HMPREF1426_RS04575 | -
Creatinine iminohydrolase | creatinine + H2O + H+ <=> N-Methylhydantoin + Ammonium | cytoplasm | - | HMPREF1426_RS02700 or HMPREF1426_RS02710 or WP_000825030.1 | -
L-Erythro-4-Hydroxyglutamate:2-Oxoglutarate Aminotransferase | 2-Oxoglutarate + erythro-4-hydroxy-L-glutamate(1-) => 4-hydroxy-2-oxoglutarate(2-) + L-glutamate | cytoplasm | 2.6.1.1 | HMPREF1426_RS07755 or WP_002206927.1 | -
2-dehydro-3-deoxy-phosphogluconate aldolase | 4-hydroxy-2-oxoglutarate(2-) <=> glyoxylate + Pyruvate | cytoplasm | 4.1.2.14 | (HMPREF1426_RS07160 and HMPREF1426_RS07160) or HMPREF1426_RS07160 | -
gamma-glutamyl-gamma aminobutyric acid dehydrogenase | gamma-glutamyl-gamma-butyraldehyde + H2O + NADP+ <=> gamma-glutamyl-gamma aminobutyric acid + 2 H+ + NADPH | cytoplasm | 1.2.1.- | HMPREF1426_RS08560 or WP_001964220.1 | -
Gamma-glutamyl-gamma aminobutyric acid dehydrogenase, NAD | gamma-glutamyl-gamma-butyraldehyde + H2O + NAD+ <=> gamma-glutamyl-gamma aminobutyric acid + 2 H+ + NADH | cytoplasm | 1.2.1.- | HMPREF1426_RS08560 or WP_001964220.1 | -
Glutathionylspermidine synthetase | ATP + Reduced glutathione + Spermidine => ADP + Glutathionylspermidine + H+ + phosphate | cytoplasm | 6.3.1.8 | WP_001963569.1 | -
methylthioadenosine nucleosidase | 5-Methylthioadenosine + H2O => 5-Methylthio-D-ribose + Adenine | cytoplasm | 3.2.2.16 | - | -
L-ProlineNADP+ 5-oxidoreductase | NADP+ + L-proline <=> 1-Pyrroline-5-carboxylate + 2 H+ + NADPH | cytoplasm | 1.5.1.2 | HMPREF1426_RS02925 or WP_001963069.1 | -
L-ProlineNAD+ 5-Oxidoreductase | NAD+ + L-proline => 1-Pyrroline-5-carboxylate + 2 H+ + NADH | cytoplasm | 1.5.1.2, 1.5.99.8 | WP_001963069.1 or HMPREF1426_RS02925 | -
Proline Dehydrogenase | FAD + L-proline => 1-Pyrroline-5-carboxylate + FADH2 + H+ | cytoplasm | 1.5.-.-, 1.5.99.8 | HMPREF1426_RS04545 | -
Proline dehydrogenase (trans-4-Hydroxy-L-proline) | trans-4-hydroxy-L-proline + FAD <=> L-1-Pyrroline-3-hydroxy-5-carboxylate + FADH2 + H+ | cytoplasm | 1.5.99.8 | HMPREF1426_RS04545 | -
urease | H2O + 2 H+ + Urea => CO2 + 2 Ammonium | cytoplasm | 3.5.1.5 | (HMPREF1426_RS04455 and HMPREF1426_RS04455 and HMPREF1426_RS04460) or ((WP_000238761.1 or HMPREF1426_RS04480) and (HMPREF1426_RS04475 or WP_033722820.1) and HMPREF1426_RS04485 and (WP_001963332.1 or HMPREF1426_RS04470)) or HMPREF1426_RS08710 | -

Genes: HMPREF1426_RS08105, WP_001963696.1, HMPREF1426_RS06240, HMPREF1426_RS04575, HMPREF1426_RS05935, WP_001932329.1, HMPREF1426_RS08050, WP_001963105.1, HMPREF1426_RS03215, HMPREF1426_RS02700, HMPREF1426_RS02710, WP_000825030.1, HMPREF1426_RS07160, HMPREF1426_RS07755, WP_002206927.1, HMPREF1426_RS08560, WP_001964220.1, WP_001963569.1, HMPREF1426_RS02925, WP_001963069.1, HMPREF1426_RS04545, HMPREF1426_RS04455, HMPREF1426_RS04460, WP_000238761.1, HMPREF1426_RS04480, HMPREF1426_RS04475, WP_033722820.1, HMPREF1426_RS04485, WP_001963332.1, HMPREF1426_RS04470, HMPREF1426_RS08710